# Valine, leucine and isoleucine biosynthesis - Bacillus velezensis JS25R
KEGG pathway bmp00290
Organism: Bacillus velezensis JS25R (Prokaryotes > Bacteria > Bacilli > Bacillus)
The steps and any description are KEGG's general ones. This genome's genes are matched to them by orthology.
Class: Metabolism > Amino acid metabolism

[Valine/isoleucine biosynthesis, pyruvate => valine / 2-oxobutanoate => isoleucine (module M00019, complete in this genome)]
1. Pyruvate => (S)-2-Acetolactate. (S)-2-Acetolactate + CO2 <=> 2 Pyruvate (R00226, EC 2.2.1.6). Catalysed by acetolactate synthase I/II/III large subunit: ilvB (NG74_02667), alsS (NG74_03493); acetolactate synthase I/III small subunit: ilvH (NG74_02666).
2. (S)-2-Acetolactate <=> 3-Hydroxy-3-methyl-2-oxobutanoic acid (R05071, EC 1.1.1.86). Catalysed by ketol-acid reductoisomerase: ilvC (NG74_02665).
3. 3-Hydroxy-3-methyl-2-oxobutanoic acid <=> (R)-2,3-Dihydroxy-3-methylbutanoate. (R)-2,3-Dihydroxy-3-methylbutanoate + NADP+ <=> 3-Hydroxy-3-methyl-2-oxobutanoic acid + NADPH + H+ (R04440, EC 1.1.1.86). Catalysed by ketol-acid reductoisomerase: ilvC.
* Alternative to steps 2-3: (S)-2-Acetolactate => (R)-2,3-Dihydroxy-3-methylbutanoate. (R)-2,3-Dihydroxy-3-methylbutanoate + NADP+ <=> (S)-2-Acetolactate + NADPH + H+ (R04439, EC 1.1.1.86). Catalysed by ketol-acid reductoisomerase: ilvC.
4. (R)-2,3-Dihydroxy-3-methylbutanoate => 3-Methyl-2-oxobutanoic acid. (R)-2,3-Dihydroxy-3-methylbutanoate <=> 3-Methyl-2-oxobutanoic acid + H2O (R04441, EC 4.2.1.9). Catalysed by dihydroxy-acid dehydratase: ilvD (NG74_02094).
5. 3-Methyl-2-oxobutanoic acid => L-Valine. L-Valine + 2-Oxoglutarate <=> 3-Methyl-2-oxobutanoic acid + L-Glutamate (R01214, EC 2.6.1.42). Catalysed by branched-chain amino acid aminotransferase: ilvE (NG74_00260), ilvK (NG74_03749).
6. New starting compound: 2-Oxobutanoate => (S)-2-Aceto-2-hydroxybutanoate. Pyruvate + 2-Oxobutanoate <=> (S)-2-Aceto-2-hydroxybutanoate + CO2 (R08648, EC 2.2.1.6). Catalysed by acetolactate synthase I/II/III large subunit: ilvB, alsS; acetolactate synthase I/III small subunit: ilvH.
7. (S)-2-Aceto-2-hydroxybutanoate <=> (R)-3-Hydroxy-3-methyl-2-oxopentanoate (R05069, EC 1.1.1.86). Catalysed by ketol-acid reductoisomerase: ilvC.
8. (R)-3-Hydroxy-3-methyl-2-oxopentanoate <=> (R)-2,3-Dihydroxy-3-methylpentanoate. (R)-2,3-Dihydroxy-3-methylpentanoate + NADP+ <=> (R)-3-Hydroxy-3-methyl-2-oxopentanoate + NADPH + H+ (R05068, EC 1.1.1.86). Catalysed by ketol-acid reductoisomerase: ilvC.
9. (R)-2,3-Dihydroxy-3-methylpentanoate => (S)-3-Methyl-2-oxopentanoic acid. (R)-2,3-Dihydroxy-3-methylpentanoate <=> (S)-3-Methyl-2-oxopentanoic acid + H2O (R05070, EC 4.2.1.9). Catalysed by dihydroxy-acid dehydratase: ilvD.
10. (S)-3-Methyl-2-oxopentanoic acid => L-Isoleucine. L-Isoleucine + 2-Oxoglutarate <=> (S)-3-Methyl-2-oxopentanoic acid + L-Glutamate (R02199, EC 2.6.1.42). Catalysed by branched-chain amino acid aminotransferase: ilvE, ilvK.

[Leucine biosynthesis, 2-oxoisovalerate => 2-oxoisocaproate (module M00432, complete in this genome)]
1. 3-Methyl-2-oxobutanoic acid + Acetyl-CoA => alpha-Isopropylmalate. alpha-Isopropylmalate + CoA <=> Acetyl-CoA + 3-Methyl-2-oxobutanoic acid + H2O (R01213, EC 2.3.3.13). Catalysed by 2-isopropylmalate synthase: leuA (NG74_02664).
2. alpha-Isopropylmalate <=> (2R,3S)-3-Isopropylmalate. alpha-Isopropylmalate <=> 2-Isopropylmaleate + H2O (R03968, EC 4.2.1.33). Catalysed by 3-isopropylmalate/(R)-2-methylmalate dehydratase large subunit: leuC (NG74_02662); 3-isopropylmalate/(R)-2-methylmalate dehydratase small subunit: leuD (NG74_02661). Then: (2R,3S)-3-Isopropylmalate <=> 2-Isopropylmaleate + H2O (R04001, EC 4.2.1.33). Catalysed by 3-isopropylmalate/(R)-2-methylmalate dehydratase large subunit: leuC; 3-isopropylmalate/(R)-2-methylmalate dehydratase small subunit: leuD.
3. (2R,3S)-3-Isopropylmalate => 4-Methyl-2-oxopentanoate. (2R,3S)-3-Isopropylmalate + NAD+ <=> (2S)-2-Isopropyl-3-oxosuccinate + NADH + H+ (R04426, EC 1.1.1.85). Catalysed by 3-isopropylmalate dehydrogenase: leuB (NG74_02663). Then: 4-Methyl-2-oxopentanoate + CO2 <=> (2S)-2-Isopropyl-3-oxosuccinate (R01652). Non-enzymatic.

[Isoleucine biosynthesis, pyruvate => 2-oxobutanoate (module M00535, partly present)]
1. Pyruvate => (R)-2-Methylmalate. Reaction R07399. No gene is listed for this step.
2. (R)-2-Methylmalate => 2-Methylmaleate. (R)-2-Methylmalate <=> 2-Methylmaleate + H2O (R03896, EC 4.2.1.35). Catalysed by 3-isopropylmalate/(R)-2-methylmalate dehydratase large subunit: leuC; 3-isopropylmalate/(R)-2-methylmalate dehydratase small subunit: leuD.
3. 2-Methylmaleate => D-erythro-3-Methylmalate. 2-Methylmaleate + H2O <=> D-erythro-3-Methylmalate (R03898, EC 4.2.1.35). Catalysed by 3-isopropylmalate/(R)-2-methylmalate dehydratase large subunit: leuC; 3-isopropylmalate/(R)-2-methylmalate dehydratase small subunit: leuD.
4. D-erythro-3-Methylmalate => 2-Oxobutanoate. 2-Oxobutanoate + CO2 + NADH + H+ <=> D-erythro-3-Methylmalate + NAD+ (R00994, EC 1.1.1.85). Catalysed by 3-isopropylmalate dehydrogenase: leuB.

[Further reactions]
* L-Threonine => 2-Oxobutanoate. L-Threonine <=> 2-Oxobutanoate + Ammonia (R00996, EC 4.3.1.19). Catalysed by threonine dehydratase: ilvA (NG74_02085).
* 3-Methyl-2-oxobutanoic acid => L-Valine. L-Valine + H2O + NAD+ <=> 3-Methyl-2-oxobutanoic acid + Ammonia + NADH + H+ (R01434, EC 1.4.1.9). Catalysed by leucine dehydrogenase: ldh_2 (NG74_02341).
* (S)-3-Methyl-2-oxopentanoic acid => L-Isoleucine. L-Isoleucine + NAD+ + H2O <=> (S)-3-Methyl-2-oxopentanoic acid + Ammonia + NADH + H+ (R02196, EC 1.4.1.9). Catalysed by leucine dehydrogenase: ldh_2.
* L-Leucine <=> 4-Methyl-2-oxopentanoate. L-Leucine + H2O + NAD+ <=> 4-Methyl-2-oxopentanoate + Ammonia + NADH + H+ (R01088, EC 1.4.1.9). Catalysed by leucine dehydrogenase: ldh_2.
* L-Leucine <=> 4-Methyl-2-oxopentanoate. L-Leucine + 2-Oxoglutarate <=> 4-Methyl-2-oxopentanoate + L-Glutamate (R01090, EC 2.6.1.42). Catalysed by branched-chain amino acid aminotransferase: ilvE, ilvK.

[Modules complete in this genome]
* Valine/isoleucine biosynthesis, pyruvate => valine / 2-oxobutanoate => isoleucine (M00019)
* Isoleucine biosynthesis, threonine => 2-oxobutanoate => isoleucine (M00570)
* Leucine biosynthesis, 2-oxoisovalerate => 2-oxoisocaproate (M00432)
